Cardiolipin Biosynthesis CL(18:1(9Z)/18:1(11Z)/20:4(5Z,8Z,11Z,14Z)/22:5(7Z,10Z,13Z,16Z,19Z)) (SMP0094479, PW095500)

Organism: Rattus norvegicus
Category: Metabolic

Reactions and transport:
1. NADH + Dihydroxyacetone phosphate + Hydrogen Ion => NAD + Glycerol 3-phosphate; enzyme: Glycerol-3-phosphate dehydrogenase [NAD(+)], cytoplasmic (Gpd1l)
2. Oleoyl-CoA + Glycerol 3-phosphate => Coenzyme A + LPA(18:1(9Z)/0:0); enzyme: Glycerol-3-phosphate acyltransferase 2, mitochondrial (Gpat2)
3. LPA(18:1(9Z)/0:0) + cis-Vaccenoyl-CoA => Coenzyme A + PA(18:1(9Z)/18:1(11Z)); enzyme: 1-acylglycerol-3-phosphate O-acyltransferase 1
4. Transport: PA(18:1(9Z)/18:1(11Z)) [Mitochondrial Outer Membrane] => PA(18:1(9Z)/18:1(11Z)) [Mitochondrial Inner Membrane]
5. Cytidine triphosphate + PA(18:1(9Z)/18:1(11Z)) => CDP-DG(18:1(9Z)/18:1(11Z)) + Pyrophosphate; enzyme: Phosphatidate cytidylyltransferase (Cds2); EC 2.7.7.41
6. CDP-DG(18:1(9Z)/18:1(11Z)) + Glycerol 3-phosphate => Cytidine monophosphate + PGP(18:1(9Z)/18:1(11Z)); enzyme: CDP-diacylglycerol--glycerol-3-phosphate 3-phosphatidyltransferase (Pgs1); EC 2.7.8.5
7. Water + PGP(18:1(9Z)/18:1(11Z)) => PG(18:1(9Z)/18:1(11Z)) + Phosphate; enzyme: Phosphatidylglycerophosphatase and protein-tyrosine phosphatase 1 (Ptpmt1)
8. CDP-DG(20:4(5Z,8Z,11Z,14Z)/22:5(7Z,10Z,13Z,16Z,19Z)) + PG(18:1(9Z)/18:1(11Z)) => Cytidine monophosphate + CL(18:1(9Z)/18:1(11Z)/20:4(5Z,8Z,11Z,14Z)/22:5(7Z,10Z,13Z,16Z,19Z)); enzyme: Cardiolipin synthase (CMP-forming) (Crls1)

Linked pathways:
Glycolysis via Dihydroxyacetone phosphate

Proteins:
Phosphatidate cytidylyltransferase (Cds2, G3V8W2); Phosphatidylglycerophosphatase and protein-tyrosine phosphatase 1 (Ptpmt1, G3V7B6); CDP-diacylglycerol--glycerol-3-phosphate 3-phosphatidyltransferase (Pgs1, D4A5W8); Cardiolipin synthase (CMP-forming) (Crls1, Q5U2V5); Glycerol-3-phosphate dehydrogenase [NAD(+)] (Gpd1l, D3ZAP9); Glycerol-3-phosphate acyltransferase 2, mitochondrial (Gpat2, D3ZI76); 1-acylglycerol-3-phosphate O-acyltransferase 1

Metabolites:
CDP-DG(18:1(9Z)/18:1(11Z)); CDP-DG(20:4(5Z,8Z,11Z,14Z)/22:5(7Z,10Z,13Z,16Z,19Z)); CL(18:1(9Z)/18:1(11Z)/20:4(5Z,8Z,11Z,14Z)/22:5(7Z,10Z,13Z,16Z,19Z)); Coenzyme A; Cytidine monophosphate; Cytidine triphosphate; Dihydroxyacetone phosphate; Glycerol 3-phosphate; Hydrogen Ion; LPA(18:1(9Z)/0:0); NAD; NADH; Oleoyl-CoA; PA(18:1(9Z)/18:1(11Z)); PG(18:1(9Z)/18:1(11Z)); PGP(18:1(9Z)/18:1(11Z)); Phosphate; Pyrophosphate; Water; cis-Vaccenoyl-CoA

Summary:
Cardiolipin (CL) is an important component of the inner mitochondrial membrane where it constitutes about 20% of the total lipid composition. It is essential for the optimal function of numerous enzymes that are involved in mitochondrial energy metabolism (Wikipedia). Cardiolipin biosynthesis occurs mainly in the mitochondria, but there also exists an alternative synthesis route for CDP-diacylglycerol that takes place in the endoplasmic reticulum. This second route may supplement this pathway. All membrane-localized enzymes are coloured dark green in the image. First, dihydroxyacetone phosphate (or glycerone phosphate) from glycolysis is used by the cytosolic enzyme glycerol-3-phosphate dehydrogenase [NAD(+)] to synthesize sn-glycerol 3-phosphate. Second, the mitochondrial outer membrane enzyme glycerol-3-phosphate acyltransferase esterifies an acyl-group to the sn-1 position of sn-glycerol 3-phosphate to form 1-acyl-sn-glycerol 3-phosphate (lysophosphatidic acid or LPA). Third, the enzyme 1-acyl-sn-glycerol-3-phosphate acyltransferase converts LPA into phosphatidic acid (PA or 1,2-diacyl-sn-glycerol 3-phosphate) by esterifying an acyl-group to the sn-2 position of the glycerol backbone. PA is then transferred to the inner mitochondrial membrane to continue cardiolipin synthesis. Fourth, magnesium-dependent phosphatidate cytidylyltransferase catalyzes the conversion of PA into CDP-diacylglycerol. Fifth, CDP-diacylglycerol--glycerol-3-phosphate 3-phosphatidyltransferase synthesizes phosphatidylglycerophosphate (PGP). Sixth, phosphatidylglycerophosphatase and protein-tyrosine phosphatase dephosphorylates PGP to form phosphatidylglycerol (PG). Last, cardiolipin synthase catalyzes the synthesis of cardiolipin by transferring a phosphatidyl group from a second CDP-diacylglycerol to PG. It requires a divalent metal cation cofactor.